# RNA degradation - Bradyrhizobium sp. BWA-3-5
KEGG pathway brab03018
Organism: Bradyrhizobium sp. BWA-3-5 (Prokaryotes > Bacteria > Alphaproteobacteria > Bradyrhizobium)
Projected from a reference pathway through KEGG orthologs, so not all of it need apply to this organism.
Only part of this genome's gene assignments is listed here.
Class: Genetic Information Processing > Folding, sorting and degradation

## Genes
pnp (RX331_00255): polyribonucleotide nucleotidyltransferase [K00962; EC 2.7.7.8]
eno (RX331_18130): enolase 1/2/3 [K01689; EC 4.2.1.11]
rho (RX331_01000): transcription termination factor Rho [K03628]
recQ (RX331_02580): ATP-dependent DNA helicase RecQ [K03654; EC 5.6.2.4]
hfq (RX331_19345): host factor-I protein [K03666]
dnaK (RX331_00765): molecular chaperone DnaK [K04043]
groL (RX331_06050): chaperonin GroEL [K04077; EC 5.6.1.7]
groL (RX331_14495): chaperonin GroEL [K04077; EC 5.6.1.7]
RX331_20505: Rne/Rng family ribonuclease [K08300; EC 3.1.26.12]
rnr (RX331_16620): ribonuclease R [K12573; EC 3.1.13.1]
RX331_17650: ribonuclease J [K12574; EC 3.1.-.-]
ppk2 (RX331_09465): polyphosphate kinase [K22468; EC 2.7.4.34]
